Amino Acid Metabolism in an organism or community that the file does not name
Subsystem of W291_S157.asm1 (Gibbons-Lab/2023_cdiff_venturelli), a genome-scale metabolic model of an organism or community that the file does not name. It holds 27 reactions and 4 genes.
The model file names no subsystems; reactions are grouped by the subsystem or pathway that their identifiers have in BiGG, VMH, KEGG or MetaCyc, so a group may be only a fragment of its pathway.

1. O3-Acetyl-L-serine acetate-lyase (adding hydrogen sulfide) (ACSERHS)
   O-Acetyl-L-serine + Reduced thioredoxin + Thiosulfate → Acetate + L-Cysteine + Sulfite + Oxidized thioredoxin + H+  (cytosol)
   Genes: W291_S157_k141_120_56

2. Gly-Cys aminopeptidase (GLYCYSAP)
   Gly-Cys + H2O ⇌ L-Cysteine + Glycine + H+  (cytosol)
   Genes: W291_S157_k141_130_189

3. Aminopeptidase (AMPEP1)
   Gly asn L + H2O ⇌ L-Asparagine + Glycine  (cytosol)
   Genes: W291_S157_k141_130_189

4. Aminopeptidase (AMPEP10)
   Gly asp L + H2O ⇌ L-Aspartate + Glycine  (cytosol)
   Genes: W291_S157_k141_130_189

5. Aminopeptidase (AMPEP13)
   Ala L asp L + H2O ⇌ L-Alanine + L-Aspartate  (cytosol)
   Genes: W291_S157_k141_130_189

6. Aminopeptidase (AMPEP12)
   Ala-Gln + H2O ⇌ L-Alanine + L-Glutamine  (cytosol)
   Genes: W291_S157_k141_130_189

7. Aminopeptidase (AMPEP14)
   H2O + H+ + Met L ala L C8H16N2O3S ⇌ L-Alanine + L-Methionine  (cytosol)
   Genes: W291_S157_k141_130_189

8. Aminopeptidase (AMPEP2)
   Ala-L-Thr-L + H2O ⇌ L-Alanine + L-Threonine  (cytosol)
   Genes: W291_S157_k141_130_189

9. Aminopeptidase (AMPEP4)
   L-alanylglycine + H2O ⇌ L-Alanine + Glycine  (cytosol)
   Genes: W291_S157_k141_130_189

10. Aminopeptidase (AMPEP5)
   Ala L glu L + H2O ⇌ L-Alanine + L-Glutamate  (cytosol)
   Genes: W291_S157_k141_130_189

11. Aminopeptidase (AMPEP6)
   Ala-Leu + H2O ⇌ L-Alanine + L-Leucine  (cytosol)
   Genes: W291_S157_k141_130_189

12. Aminopeptidase (AMPEP7)
   Ala-His + H2O ⇌ L-Alanine + L-Histidine  (cytosol)
   Genes: W291_S157_k141_130_189

13. Gly-Leu aminopeptidase (GLYLEUAP)
   Gly-Leu + H2O ⇌ Glycine + L-Leucine + H+  (cytosol)
   Genes: W291_S157_k141_130_189

14. Aminopeptidase (AMPEP3)
   Gly-Gln + H2O ⇌ L-Glutamine + Glycine  (cytosol)
   Genes: W291_S157_k141_130_189

15. Aminopeptidase (AMPEP8)
   Gly glu L + H2O ⇌ L-Glutamate + Glycine  (cytosol)
   Genes: W291_S157_k141_130_189

16. Ornithine transacetylase (ORNTAC), EC 2.3.1.35
   N2-Acetyl-L-ornithine + L-Glutamate ⇌ N-Acetyl-L-glutamate + Ornithine  (cytosol)
   Genes: W291_S157_k141_71_52

17. Aminopeptidase (AMPEP9)
   Gly-Met + H2O ⇌ Glycine + L-Methionine  (cytosol)
   Genes: W291_S157_k141_130_189

18. Gly-Phe aminopeptidase (GLYPHEAP)
   Gly-Phe + H2O ⇌ Glycine + L-Phenylalanine + H+  (cytosol)
   Genes: W291_S157_k141_130_189

19. Gly-Try aminopeptidase (GLYTYRAP)
   Gly-Tyr + H2O ⇌ Glycine + L-Tyrosine + H+  (cytosol)
   Genes: W291_S157_k141_130_189

20. Phospho-threonine phosphatase (PTHRP)
   H2O + L-Threonine O-3-phosphate ⇌ Phosphate + L-Threonine  (cytosol)
   Genes: W291_S157_k141_79_63

21. L-Aspartate 2-oxoglutarate aminotransferase (LASP2OA)
   L-Arogenate + Oxaloacetate ⇌ L-Aspartate + Prephenate + H+  (cytosol)

22. Aminopeptidase (AMPEP11)
   Gly pro L C7H12N2O3 + H2O → Glycine + H+ + L-Proline  (cytosol)
   Genes: W291_S157_k141_130_189

23. Aminopeptidase (AMPEP15)
   H2O + Proline-histidine-glutamine tripeptide → L-Glutamate + L-Histidine + L-Proline  (cytosol)
   Genes: W291_S157_k141_130_189

24. Aminopeptidase (AMPEP16)
   H2O + Lysine-glutamine-glycine tripeptide → L-Glutamate + Glycine + L-Lysine  (cytosol)
   Genes: W291_S157_k141_130_189

25. Aminopeptidase (AMPEP17)
   Glycine-glycine-glutamine tripeptide + H2O → L-Glutamine + 2 Glycine  (cytosol)
   Genes: W291_S157_k141_130_189

26. Aminopeptidase (AMPEP18)
   H2O + Serine-glutamine-glycine tripeptide → L-Glutamate + Glycine + L-Serine  (cytosol)
   Genes: W291_S157_k141_130_189

27. 3',5'-bisphosphate nucleotidase (BPNT_1)
   H2O + Adenosine 3',5'-bisphosphate → AMP + Phosphate  (cytosol)

Genes: W291_S157_k141_120_56, W291_S157_k141_130_189, W291_S157_k141_71_52, W291_S157_k141_79_63